Ustilago Maydis Genome-Scale Metabolic Model (iAMB-RWTH-Aachen/Ustilago_maydis-GEM): UTP and CTP dephosphorylation I
Organism: Mycosarcoma maydis
5 reactions and 33 genes.

reaction | equation | compartment | EC | gene rule | PMID
RXN-12196: UTP diphosphohydrolase | H2O + UTP => H+ + phosphate + UDP | cytoplasm | 3.6.1.15 | (um10459) or (um00138) or (um00153) or (um11428) or (um00242) or (um00250) or (um00295) or (um00393) or (um00419) or (um00443) or (um00450) or (um00510) or (um00567) or (um10467) or (um00575) or (um00593) or (um00652) or (um00654) or (um00657) or (um00689) or (um00703) or (um00706) or (um00712) or (um00727) or (um00753) or (um00798) or (um00282) or (um12151) or (um00512) or (um00574) or (um00227) | -
RXN-14026: Cytidine-5'-monophosphate phosphohydrolase | CMP + H2O => cytidine + phosphate | cytoplasm | 3.1.3.5, 3.1.3.91 | - | -
RXN-12197: UDP diphosphohydrolase | UDP + H2O => phosphate + UMP + H+ | cytoplasm | 3.6.1.6 | (um00987) or (um00548) | -
RXN-14025: Uridine 5'-monophosphate phosphohydrolase | UMP + H2O => uridine + phosphate | cytoplasm | 3.1.3.5 | - | -
RXN-12198: CDP diphosphohydrolase | CDP + H2O => phosphate + CMP + H+ | cytoplasm | 3.6.1.6 | (um00987) or (um00548) | -

Genes: um10459, um00138, um00153, um11428, um00242, um00250, um00295, um00393, um00419, um00443, um00450, um00510, um00567, um10467, um00575, um00593, um00652, um00654, um00657, um00689, um00703, um00706, um00712, um00727, um00753, um00798, um00282, um12151, um00512, um00574, um00227, um00987, um00548